One subsystem of . (ModelSEED/MicrobiomeNotebooks), a genome-scale metabolic model of [Clostridium] nexile DSM 1787: 13 reactions and 8 genes.
The model file names no subsystems; reactions are grouped by the subsystem or pathway that their identifiers have in BiGG, VMH, KEGG or MetaCyc, so a group may be only a fragment of its pathway.

1. dimethyallyl diphosphate:NADP+ oxidoreductase, EC 1.17.1.2
   NADPH + H+ + 1-Hydroxy-2-methyl-2-butenyl 4-diphosphate → H2O + NADP + DMAPP  (cytosol)
   Genes: IDEEIE_08140

2. Isopentenyl-diphosphate delta3-delta2-isomerase, EC 5.3.3.2
   Isopentenyldiphosphate ⇌ DMAPP  (cytosol)
   Genes: IDEEIE_06770

3. Dimethylallyl-diphosphate:isopentenyl-diphosphate, EC 2.5.1.1
   Isopentenyldiphosphate + DMAPP → PPi + H+ + Geranyldiphosphate  (cytosol)

4. Geranyl-diphosphate:isopentenyl-diphosphate geranyltrans-transferase, EC 2.5.1.10
   Isopentenyldiphosphate + Geranyldiphosphate → PPi + H+ + Farnesyldiphosphate  (cytosol)
   Genes: IDEEIE_07850

5. (2E,6E)-farnesyl-diphosphate:isopentenyl-diphosphate farnesyltranstransferase (adding 4 isopentenyl units), EC 2.5.1.30
   4 Isopentenyldiphosphate + Farnesyldiphosphate → 4 PPi + 4 H+ + all-trans-Heptaprenyl diphosphate  (cytosol)
   Genes: IDEEIE_08195

6. trans,trans-Farnesyl-diphosphate:isopentenyl-diphosphate farnesyltranstransferase, EC 2.5.1.29
   Isopentenyldiphosphate + Farnesyldiphosphate → PPi + H+ + Geranylgeranyl diphosphate  (cytosol)

7. 1-Deoxy-D-xylulose-5-phosphate isomeroreductase, EC 1.1.1.267
   NADP + 2-C-methyl-D-erythritol4-phosphate ⇌ NADPH + H+ + 1-deoxy-D-xylulose5-phosphate  (cytosol)
   Genes: IDEEIE_07315

8. 1-hydroxy-2-methyl-2-(E)-butenyl 4-diphosphate reductase (dmpp), EC 1.17.1.2
   NADH + H+ + 1-Hydroxy-2-methyl-2-butenyl 4-diphosphate → H2O + NAD + DMAPP  (cytosol)
   Genes: IDEEIE_08140 or IDEEIE_08140

9. isopentenyl-diphosphate:NAD+ oxidoreductase, EC 1.17.1.2
   NADH + H+ + 1-Hydroxy-2-methyl-2-butenyl 4-diphosphate → H2O + NAD + Isopentenyldiphosphate  (cytosol)
   Genes: IDEEIE_08140

10. CTP: 2-C-Methyl-D-erythritol 4-phosphate cytidylyltransferase, EC 2.7.7.60
   CTP + 2-C-methyl-D-erythritol4-phosphate → PPi + 4--cytidine5-diphospho-2-C-methyl-D-erythritol  (cytosol)
   Genes: IDEEIE_04750

11. ATP:4-(Cytidine 5'-diphospho)-2-C-methyl-D-erythritol 2-phosphotransferase, EC 2.7.1.148
   ATP + 4--cytidine5-diphospho-2-C-methyl-D-erythritol → ADP + H+ + 2-phospho-4--cytidine5-diphospho-2-C-methyl-D-erythritol  (cytosol)
   Genes: IDEEIE_14855

12. 2-Phospho-4-(cytidine 5'-diphospho)-2-C-methyl-D-erythritol CMP-lyase (cyclizing), EC 4.6.1.12
   2-phospho-4--cytidine5-diphospho-2-C-methyl-D-erythritol ⇌ CMP + 2-C-methyl-D-erythritol2-4-cyclodiphosphate  (cytosol)
   Genes: IDEEIE_10985

13. isopentenyl-diphosphate:NAD(P)+ oxidoreductase, EC 1.17.1.2
   NADPH + H+ + 1-Hydroxy-2-methyl-2-butenyl 4-diphosphate → H2O + NADP + Isopentenyldiphosphate  (cytosol)
   Genes: IDEEIE_08140 or IDEEIE_08140

Genes: IDEEIE_08140, IDEEIE_07315, IDEEIE_06770, IDEEIE_10985, IDEEIE_14855, IDEEIE_04750, IDEEIE_07850, IDEEIE_08195

Subsystem: Terpenoid backbone biosynthesis